# Cardiolipin Biosynthesis CL(16:0/16:0/18:0/20:4(8Z,11Z,14Z,17Z)) (SMP0083394, PW084412)

Organism: Caenorhabditis elegans
Category: Metabolite Pathway / Metabolic

## Summary
Cardiolipin (CL) is an important component of the inner mitochondrial membrane where it constitutes about 20% of the total lipid composition. It is essential for the optimal function of numerous enzymes that are involved in mitochondrial energy metabolism (Wikipedia). Cardiolipin biosynthesis occurs mainly in the mitochondria, but there also exists an alternative synthesis route for CDP-diacylglycerol that takes place in the endoplasmic reticulum. This second route may supplement this pathway. All membrane-localized enzymes are coloured dark green in the image. First, dihydroxyacetone phosphate (or glycerone phosphate) from glycolysis is used by the cytosolic enzyme glycerol-3-phosphate dehydrogenase [NAD(+)] to synthesize sn-glycerol 3-phosphate. Second, the mitochondrial outer membrane enzyme glycerol-3-phosphate acyltransferase esterifies an acyl-group to the sn-1 position of sn-glycerol 3-phosphate to form 1-acyl-sn-glycerol 3-phosphate (lysophosphatidic acid or LPA). Third, the enzyme 1-acyl-sn-glycerol-3-phosphate acyltransferase converts LPA into phosphatidic acid (PA or 1,2-diacyl-sn-glycerol 3-phosphate) by esterifying an acyl-group to the sn-2 position of the glycerol backbone. PA is then transferred to the inner mitochondrial membrane to continue cardiolipin synthesis. Fourth, magnesium-dependent phosphatidate cytidylyltransferase catalyzes the conversion of PA into CDP-diacylglycerol. Fifth, CDP-diacylglycerol--glycerol-3-phosphate 3-phosphatidyltransferase synthesizes phosphatidylglycerophosphate (PGP). Sixth, phosphatidylglycerophosphatase and protein-tyrosine phosphatase dephosphorylates PGP to form phosphatidylglycerol (PG). Last, cardiolipin synthase catalyzes the synthesis of cardiolipin by transferring a phosphatidyl group from a second CDP-diacylglycerol to PG.

## Reactions
1. NADH + Dihydroxyacetone phosphate + Hydrogen Ion => NAD + Glycerol 3-phosphate; enzyme: Glycerol-3-phosphate dehydrogenase [NAD(+)], cytoplasmic (gpdh-2)
2. Palmityl-CoA + Glycerol 3-phosphate => Coenzyme A + LPA(16:0/0:0); enzyme: Probable glycerol-3-phosphate acyltransferase, mitochondrial (acl-6)
3. Palmityl-CoA + LPA(16:0/0:0) => Coenzyme A + PA(16:0/16:0); enzyme: Putative 1-acyl-sn-glycerol-3-phosphate acyltransferase acl-1 (acl-1)
4. Transport: PA(16:0/16:0) [Mitochondrial Outer Membrane] => PA(16:0/16:0) [Mitochondrial Inner Membrane]
5. Cytidine triphosphate + PA(16:0/16:0) => Pyrophosphate + CDP-DG(16:0/16:0); enzyme: Phosphatidate cytidylyltransferase (cdgs-1); EC 2.7.7.41
6. Glycerol 3-phosphate + CDP-DG(16:0/16:0) => Cytidine monophosphate + PGP(16:0/16:0); enzyme: CDP-diacylglycerol--glycerol-3-phosphate 3-phosphatidyltransferase (pgs-1); EC 2.7.8.5
7. Water + PGP(16:0/16:0) => PG(16:0/16:0) + Phosphate; enzyme: Uncharacterized protein (F13D11.3)
8. PG(16:0/16:0) + CDP-DG(18:0/20:4(8Z,11Z,14Z,17Z)) => Cytidine monophosphate + CL(16:0/16:0/18:0/20:4(8Z,11Z,14Z,17Z)); enzyme: Probable cardiolipin synthase (CMP-forming) (crls-1)

## Linked pathways
Glycolysis via Dihydroxyacetone phosphate

## Proteins
Probable glycerol-3-phosphate dehydrogenase 2 (gpdh-2, P34517); Probable cardiolipin synthase (CMP-forming) (crls-1, O01916); Uncharacterized protein (F13D11.3, Q19388); CDP-diacylglycerol--glycerol-3-phosphate 3-phosphatidyltransferase (pgs-1, Q9BL79); Phosphatidate cytidylyltransferase (cdgs-1, P53439); Putative 1-acyl-sn-glycerol-3-phosphate acyltransferase acl-1 (acl-1, Q93841); Probable glycerol-3-phosphate acyltransferase, mitochondrial (acl-6, Q22949)

## Metabolites
CDP-DG(16:0/16:0); CDP-DG(18:0/20:4(8Z,11Z,14Z,17Z)); CL(16:0/16:0/18:0/20:4(8Z,11Z,14Z,17Z)); Coenzyme A; Cytidine monophosphate; Cytidine triphosphate; Dihydroxyacetone phosphate; Glycerol 3-phosphate; Hydrogen Ion; LPA(16:0/0:0); NAD; NADH; PA(16:0/16:0); PG(16:0/16:0); PGP(16:0/16:0); Palmityl-CoA; Phosphate; Pyrophosphate; Water

## References
PMID 22409430, PMID 28978773, PMID 26121959, PMID 7906398, PMID 9851916, PMID 24449268